blankName (saracardoso/Metabolic_Models): Fructose and mannose metabolism
Organism: Homo sapiens
17 reactions and 27 genes.

1. MAR00454, EC 2.7.1.28
   ATP + glyceraldehyde → ADP + GAP + H+  (cytosol)
   Evidence: PMID 12125098
   KEGG R01059; MetaNetX MNXR104940 Closed in the default model.

2. MAR04315, EC 1.1.1.14
   D-glucitol + NAD+ ⇌ fructose + H+ + NADH  (cytosol)
   Genes: SORD
   KEGG R00875; MetaNetX MNXR104283

3. MAR04319, EC 2.7.1.1
   ATP + fructose → ADP + fructose-6-phosphate + H+  (cytosol)
   Genes: HKDC1 or HK1 or HK2 or HK3
   Evidence: PMID 16906315, 7061426, 7150652, 8717435
   KEGG R00760; MetaNetX MNXR100614 Closed in the default model.

4. MAR04297, EC 2.7.1.105
   ATP + fructose-6-phosphate → ADP + fructose-2,6-bisphosphate + H+  (cytosol)
   Genes: PFKFB4 or PFKFB2 or PFKFB1 or PFKFB3
   Evidence: PMID 7506254, 7688733
   KEGG R00757; MetaNetX MNXR102508 Closed in the default model.

5. MAR04706, EC 3.1.3.46, 3.1.3.11
   fructose-2,6-bisphosphate + H2O → fructose-6-phosphate + Pi  (cytosol)
   Genes: TIGAR or DLX4 or PFKFB4 or PFKFB2 or PFKFB1 or PFKFB3
   Evidence: PMID 11245921, 12379646, 15170386, 15581487, 16316985, 2837207
   KEGG R00763; MetaNetX MNXR106671, MNXR99466 Closed in the default model.

6. MAR04383, EC 5.3.1.8
   fructose-6-phosphate ⇌ mannose-6-phosphate  (cytosol)
   Genes: MPI
   Evidence: PMID 10571009, 12231825, 15033941, 2085314, 7702210, 8381960
   KEGG R00772; MetaNetX MNXR101382, MNXR106679

7. MAR04385, EC 5.4.2.8
   mannose-6-phosphate → mannose-1-phosphate  (cytosol)
   Genes: POLR3H or PMM1 or PMM2
   Evidence: PMID 10593562, 12889654, 15361947
   KEGG R01818; MetaNetX MNXR101729

8. MAR04386, EC 2.7.7.22, 2.7.7.13
   GDP + H+ + mannose-1-phosphate → GDP-mannose + Pi  (cytosol)
   Genes: GMPPA or RNF123 or GMPPB or AMIGO3
   Evidence: PMID 13876695
   KEGG R00883; MetaNetX MNXR101376

9. MAR04399, EC 4.2.1.47
   GDP-mannose → GDP-4-dehydro-6-deoxy-D-mannose + H2O  (cytosol)
   Genes: GMDS
   Evidence: PMID 9893952
   KEGG R00888; MetaNetX MNXR100377

10. MAR04400, EC 1.1.1.271
   GDP-4-dehydro-6-deoxy-D-mannose + H+ + NADH → GDP-L-fucose + NAD+  (cytosol)
   Genes: GFUS
   Evidence: PMID 10410995, 2428310, 9603974
   KEGG R05692; MetaNetX MNXR100108, MNXR105384

11. MAR04401, EC 2.7.7.30
   GDP-L-fucose + PPi ⇌ GTP + H+ + L-fucose-1-phosphate  (cytosol)
   Genes: TNNI3K or FPGT or FPGT-TNNI3K
   Evidence: PMID 5646162, 6251080
   KEGG R01951; MetaNetX MNXR99061

12. MAR04402, EC 2.7.1.52
   6-deoxy-L-galactose + ATP ⇌ ADP + H+ + L-fucose-1-phosphate  (cytosol)
   Genes: FCSK
   Evidence: PMID 12056818, 12413479
   KEGG R03161; MetaNetX MNXR107992, MNXR99595

13. MAR08768, EC 1.1.1.271
   GDP-4-dehydro-6-deoxy-D-mannose + H+ + NADPH → GDP-L-fucose + NADP+  (cytosol)
   Genes: GFUS
   KEGG R05692; MetaNetX MNXR100108

14. MAR04387, EC 2.7.7.13
   GTP + H+ + mannose-1-phosphate → GDP-mannose + PPi  (cytosol)
   Genes: GMPPA or GMPPB or AMIGO3
   Evidence: PMID 10025667, 8549746, 9451026
   KEGG R00885; MetaNetX MNXR101375

15. MAR04316, EC 1.1.1.21
   D-glucitol + NADP+ → glucose + H+ + NADPH  (cytosol)
   Genes: AKR1B1 or AKR1B10
   KEGG R01787; MetaNetX MNXR104287 Closed in the default model.

16. Aldehyde Reductase (MAR02779), EC 1.1.1.21
   D-glucitol + NAD+ ⇌ glucose + H+ + NADH  (cytosol)
   Evidence: PMID 9537432
   MetaNetX MNXR103511

17. MAR04490, EC 2.7.1.1
   ATP + mannose → ADP + H+ + mannose-6-phosphate  (cytosol)
   Genes: HKDC1 or HK1 or HK2 or HK3
   Evidence: PMID 16906315, 7061426, 7150652, 8717435
   KEGG R01326; MetaNetX MNXR95795 Closed in the default model.